Pathway: Microbial metabolism in diverse environments - Mycolicibacterium thermoresistibile (part 1 of 3)
KEGG pathway mthn01120
Organism: Mycolicibacterium thermoresistibile (Prokaryotes > Bacteria > Actinomycetota > Mycolicibacterium)
Projected from a reference pathway through KEGG orthologs, so not all of it need apply to this organism.
Class: Pathway map

## Pentose phosphate pathway (Pentose phosphate cycle) (module M00004, complete in this genome)
Step 1: beta-D-Glucose 6-phosphate <=> D-Glucono-1,5-lactone 6-phosphate. beta-D-Glucose 6-phosphate + NADP+ <=> D-Glucono-1,5-lactone 6-phosphate + NADPH + H+ (R02736, EC 1.1.1.363, 1.1.1.49). Catalysed by glucose-6-phosphate 1-dehydrogenase: zwf (4412656_02517). Alternatively: beta-D-Glucose 6-phosphate + NAD+ <=> D-Glucono-1,5-lactone 6-phosphate + NADH + H+ (R10907, EC 1.1.1.363). Catalysed by glucose-6-phosphate 1-dehydrogenase: zwf.
Step 2: D-Glucono-1,5-lactone 6-phosphate <=> 6-Phospho-D-gluconate. D-Glucono-1,5-lactone 6-phosphate + H2O <=> 6-Phospho-D-gluconate (R02035, EC 3.1.1.31). Catalysed by 6-phosphogluconolactonase: pgl (4412656_02519).
Step 3: 6-Phospho-D-gluconate <=> D-Ribulose 5-phosphate. 6-Phospho-D-gluconate + NADP+ <=> D-Ribulose 5-phosphate + CO2 + NADPH + H+ (R01528, EC 1.1.1.44). Catalysed by 6-phosphogluconate dehydrogenase: gnd (4412656_00003), gnd2 (4412656_01046), yqjI (4412656_02259). Alternatively: 6-Phospho-D-gluconate + NAD+ <=> D-Ribulose 5-phosphate + CO2 + NADH + H+ (R10221, EC 1.1.1.343). Catalysed by 6-phosphogluconate dehydrogenase: gnd, gnd2, yqjI.
Step 4: D-Ribulose 5-phosphate <=> D-Xylulose 5-phosphate (R01529, EC 5.1.3.1). Catalysed by ribulose-phosphate 3-epimerase: rpe (4412656_02565).
Step 5: From the product of step 3: D-Ribulose 5-phosphate <=> D-Ribose 5-phosphate. D-Ribose 5-phosphate <=> D-Ribulose 5-phosphate (R01056, EC 5.3.1.6). Catalysed by ribose 5-phosphate isomerase B: rpiB (4412656_02880).
Step 6: D-Ribose 5-phosphate + D-Xylulose 5-phosphate <=> Sedoheptulose 7-phosphate + D-Glyceraldehyde 3-phosphate. Sedoheptulose 7-phosphate + D-Glyceraldehyde 3-phosphate <=> D-Ribose 5-phosphate + D-Xylulose 5-phosphate (R01641, EC 2.2.1.1). Catalysed by transketolase: tkt (4412656_02515).
Step 7: Sedoheptulose 7-phosphate + D-Glyceraldehyde 3-phosphate <=> D-Erythrose 4-phosphate + D-Fructose 6-phosphate (R08575, EC 2.2.1.2). Catalysed by transaldolase: tal_2 (4412656_01045), tal_3 (4412656_02516).
Step 8: D-Erythrose 4-phosphate + D-Xylulose 5-phosphate <=> D-Fructose 6-phosphate + D-Glyceraldehyde 3-phosphate. D-Fructose 6-phosphate + D-Glyceraldehyde 3-phosphate <=> D-Erythrose 4-phosphate + D-Xylulose 5-phosphate (R01067, EC 2.2.1.1). Catalysed by transketolase: tkt.
Step 9: D-Fructose 6-phosphate <=> alpha-D-Glucose 6-phosphate. alpha-D-Glucose 6-phosphate <=> D-Fructose 6-phosphate (R13199, EC 5.3.1.9). Catalysed by glucose-6-phosphate isomerase: pgi_1 (4412656_01047), pgi_2 (4412656_03784).
Step 10: alpha-D-Glucose 6-phosphate <=> beta-D-Glucose 6-phosphate (R02739, EC 5.3.1.9). Catalysed by glucose-6-phosphate isomerase: pgi_1, pgi_2.

## Trans-cinnamate degradation, trans-cinnamate => acetyl-CoA (module M00545, complete in this genome)
Step 1: trans-Cinnamate <=> cis-3-(3-Carboxyethenyl)-3,5-cyclohexadiene-1,2-diol. Reaction R06783. No gene is listed for this step.
Step 2: cis-3-(3-Carboxyethenyl)-3,5-cyclohexadiene-1,2-diol <=> trans-2,3-Dihydroxycinnamate. Reaction R06785. No gene is listed for this step.
Step 3: From the substrate of step 1: trans-Cinnamate => trans-3-Hydroxycinnamate. Reaction R06781. No gene is listed for this step.
Step 4: trans-3-Hydroxycinnamate <=> trans-2,3-Dihydroxycinnamate. trans-3-Hydroxycinnamate + Oxygen + NADH + H+ <=> trans-2,3-Dihydroxycinnamate + H2O + NAD+ (R06787, EC 1.14.13.127). Catalysed by 3-(3-hydroxy-phenyl)propionate hydroxylase: mhpA (4412656_03105).
Step 5: trans-2,3-Dihydroxycinnamate <=> 2-Hydroxy-6-ketononatrienedioate. trans-2,3-Dihydroxycinnamate + Oxygen <=> 2-Hydroxy-6-ketononatrienedioate (R06788, EC 1.13.11.16). Catalysed by 2,3-dihydroxyphenylpropionate 1,2-dioxygenase: mhpB (4412656_03104).
Step 6: 2-Hydroxy-6-ketononatrienedioate <=> 2-Hydroxy-2,4-pentadienoate. 2-Hydroxy-6-ketononatrienedioate + H2O <=> 2-Hydroxy-2,4-pentadienoate + Fumarate (R06789, EC 3.7.1.14). Catalysed by 2-hydroxy-6-oxonona-2,4-dienedioate hydrolase: hsaD_2 (4412656_03106).
Step 7: 2-Hydroxy-2,4-pentadienoate <=> 4-Hydroxy-2-oxopentanoate. 2-Hydroxy-2,4-pentadienoate + H2O <=> 4-Hydroxy-2-oxopentanoate (R02601, EC 4.2.1.80). Catalysed by 2-keto-4-pentenoate hydratase: mhpD (4412656_04052).
Step 8: 4-Hydroxy-2-oxopentanoate <=> Acetaldehyde. Acetaldehyde + Pyruvate <=> 4-Hydroxy-2-oxopentanoate (R00750, EC 4.1.3.39). Catalysed by 4-hydroxy 2-oxovalerate aldolase: bphI (4412656_04050).
Step 9: Acetaldehyde <=> Acetyl-CoA. Acetaldehyde + CoA + NAD+ <=> Acetyl-CoA + NADH + H+ (R00228, EC 1.2.1.10). Catalysed by acetaldehyde dehydrogenase: bphJ (4412656_04051).

## Ectoine biosynthesis, aspartate => ectoine (module M00033, complete in this genome)
Step 1: L-Aspartate <=> 4-Phospho-L-aspartate. ATP + L-Aspartate <=> ADP + 4-Phospho-L-aspartate (R00480, EC 2.7.2.4). Catalysed by aspartate kinase: lysC (4412656_04317).
Step 2: 4-Phospho-L-aspartate <=> L-Aspartate 4-semialdehyde. L-Aspartate 4-semialdehyde + Orthophosphate + NADP+ <=> 4-Phospho-L-aspartate + NADPH + H+ (R02291, EC 1.2.1.11). Catalysed by aspartate-semialdehyde dehydrogenase: asd (4412656_04316).
Step 3: L-Aspartate 4-semialdehyde <=> L-2,4-Diaminobutanoate. L-Glutamate + L-Aspartate 4-semialdehyde <=> 2-Oxoglutarate + L-2,4-Diaminobutanoate (R06977, EC 2.6.1.76). Catalysed by diaminobutyrate-2-oxoglutarate transaminase: ectB (4412656_01029).
Step 4: L-2,4-Diaminobutanoate <=> N(gamma)-Acetyldiaminobutyrate. L-2,4-Diaminobutanoate + Acetyl-CoA <=> N(gamma)-Acetyldiaminobutyrate + CoA (R06978, EC 2.3.1.178). Catalysed by L-2,4-diaminobutyric acid acetyltransferase: ectA (4412656_01030).
Step 5: N(gamma)-Acetyldiaminobutyrate <=> Ectoine. N(gamma)-Acetyldiaminobutyrate <=> H2O + Ectoine (R06979, EC 4.2.1.108). Catalysed by L-ectoine synthase: ectC (4412656_01028).

## Assimilatory sulfate reduction, sulfate => H2S (module M00176, complete in this genome)
Step 1: Sulfate <=> Adenylyl sulfate. ATP + Sulfate <=> Diphosphate + Adenylyl sulfate (R00529, EC 2.7.7.4). Catalysed by bifunctional enzyme CysN/CysC: cysNC (4412656_03283); sulfate adenylyltransferase subunit 2: cysD (4412656_03284).
Step 2: Adenylyl sulfate <=> 3'-Phosphoadenylyl sulfate. ATP + Adenylyl sulfate <=> ADP + 3'-Phosphoadenylyl sulfate (R00509, EC 2.7.1.25). Catalysed by bifunctional enzyme CysN/CysC: cysNC.
Step 3: 3'-Phosphoadenylyl sulfate <=> Sulfite. Thioredoxin + 3'-Phosphoadenylyl sulfate <=> Thioredoxin disulfide + Sulfite + Adenosine 3',5'-bisphosphate (R02021, EC 1.8.4.8). Catalysed by phosphoadenosine phosphosulfate reductase: cysH (4412656_02816).
Step 4: Sulfite <=> Hydrogen sulfide. Hydrogen sulfide + 6 Oxidized ferredoxin + 3 H2O <=> Sulfite + 6 Reduced ferredoxin + 6 H+ (R00859, EC 1.8.7.1). Catalysed by sulfite reductase (ferredoxin): sir (4412656_02815).

## Phosphate acetyltransferase-acetate kinase pathway, acetyl-CoA => acetate (module M00579, complete in this genome)
Step 1: Acetyl-CoA <=> Acetyl phosphate. Acetyl-CoA + Orthophosphate <=> CoA + Acetyl phosphate (R00230, EC 2.3.1.8). Catalysed by phosphate acetyltransferase: pta (4412656_00483).
Step 2: Acetyl phosphate <=> Acetate. ATP + Acetate <=> ADP + Acetyl phosphate (R00315, EC 2.7.2.1). Catalysed by acetate kinase: ackA (4412656_00484).

## Reductive citrate cycle (Arnon-Buchanan cycle) (module M00173, partly present)
Step 1: Acetyl-CoA <=> Pyruvate. 2 Reduced ferredoxin + Acetyl-CoA + CO2 + 2 H+ <=> 2 Oxidized ferredoxin + Pyruvate + CoA (R01196, EC 1.2.7.11). Catalysed by 2-oxoglutarate/2-oxoacid ferredoxin oxidoreductase subunit alpha: 4412656_02870; 2-oxoglutarate/2-oxoacid ferredoxin oxidoreductase subunit beta: 4412656_02869.
Step 2: Pyruvate <=> Phosphoenolpyruvate. ATP + Pyruvate + H2O <=> AMP + Phosphoenolpyruvate + Orthophosphate (R00199, EC 2.7.9.2). Catalysed by pyruvate, water dikinase: ppsA_6 (4412656_03556). Alternatively: ATP + Pyruvate + Orthophosphate <=> AMP + Phosphoenolpyruvate + Diphosphate (R00206, EC 2.7.9.1). Catalysed by pyruvate, orthophosphate dikinase: ppdK (4412656_00706).
Step 3: Phosphoenolpyruvate <=> Oxaloacetate. Orthophosphate + Oxaloacetate <=> H2O + Phosphoenolpyruvate + CO2 (R00345, EC 4.1.1.31). Catalysed by phosphoenolpyruvate carboxylase: ppc (4412656_02539).
* Alternative to steps 2-3: Pyruvate <=> Oxaloacetate. ATP + Pyruvate + HCO3- <=> ADP + Orthophosphate + Oxaloacetate (R00344, EC 6.4.1.1). Catalysed by pyruvate carboxylase: cfiB (4412656_01580).
Step 4: Oxaloacetate <=> (S)-Malate. Reaction R00342. No gene is listed for this step.
Step 5: (S)-Malate <=> Fumarate. (S)-Malate <=> Fumarate + H2O (R01082, EC 4.2.1.2). Catalysed by fumarate hydratase, class II: fumC (4412656_03546).
Step 6: Fumarate <=> Succinate. Quinone + Succinate <=> Hydroquinone + Fumarate (R02164, EC 1.3.5.1). Catalysed by succinate dehydrogenase flavoprotein subunit: sdhA_1 (4412656_00266), sdhA_2 (4412656_01110); succinate dehydrogenase iron-sulfur subunit: frdB (4412656_00265), sdhB (4412656_01109); succinate dehydrogenase cytochrome b subunit: 4412656_01112; succinate dehydrogenase membrane anchor subunit: 4412656_01111.
Step 7: Succinate <=> Succinyl-CoA. ATP + Succinate + CoA <=> ADP + Orthophosphate + Succinyl-CoA (R00405, EC 6.2.1.5). Catalysed by succinyl-CoA synthetase alpha subunit: sucD (4412656_03773); succinyl-CoA synthetase beta subunit: sucC (4412656_03774).
Step 8: Succinyl-CoA <=> 2-Oxoglutarate. 2 Reduced ferredoxin + Succinyl-CoA + CO2 + 2 H+ <=> 2 Oxidized ferredoxin + 2-Oxoglutarate + CoA (R01197, EC 1.2.7.11, 1.2.7.3). Catalysed by 2-oxoglutarate/2-oxoacid ferredoxin oxidoreductase subunit alpha: 4412656_02870; 2-oxoglutarate/2-oxoacid ferredoxin oxidoreductase subunit beta: 4412656_02869.
Step 9: 2-Oxoglutarate <=> Isocitrate. Isocitrate + NADP+ <=> 2-Oxoglutarate + CO2 + NADPH + H+ (R00267, EC 1.1.1.42). Catalysed by isocitrate dehydrogenase: icd2 (4412656_01098).
Step 10: Isocitrate <=> cis-Aconitate. Isocitrate <=> cis-Aconitate + H2O (R01900, EC 4.2.1.3). Catalysed by aconitate hydratase A / 2-methylisocitrate dehydratase: acnA (4412656_02442).
Step 11: cis-Aconitate <=> Citrate. Citrate <=> cis-Aconitate + H2O (R01325, EC 4.2.1.3). Catalysed by aconitate hydratase A / 2-methylisocitrate dehydratase: acnA.
Step 12: Citrate <=> (3S)-Citryl-CoA. Reaction R01322. No gene is listed for this step.
Step 13: (3S)-Citryl-CoA <=> Oxaloacetate + Acetyl-CoA. Reaction R00354. No gene is listed for this step.

## Reductive pentose phosphate cycle (Calvin cycle) (module M00165, partly present)
Step 1: CO2 + D-Ribulose 1,5-bisphosphate <=> 3-Phospho-D-glycerate. Reaction R00024. No gene is listed for this step.
Step 2: 3-Phospho-D-glycerate <=> 3-Phospho-D-glyceroyl phosphate. ATP + 3-Phospho-D-glycerate <=> ADP + 3-Phospho-D-glyceroyl phosphate (R01512, EC 2.7.2.3). Catalysed by phosphoglycerate kinase: pgk (4412656_02548).
Step 3: 3-Phospho-D-glyceroyl phosphate <=> D-Glyceraldehyde 3-phosphate. D-Glyceraldehyde 3-phosphate + Orthophosphate + NAD+ <=> 3-Phospho-D-glyceroyl phosphate + NADH + H+ (R01061, EC 1.2.1.12). Catalysed by glyceraldehyde 3-phosphate dehydrogenase (phosphorylating): gapA (4412656_02549).
Step 4: D-Glyceraldehyde 3-phosphate <=> Glycerone phosphate (R01015, EC 5.3.1.1). Catalysed by triosephosphate isomerase (TIM): tpiA (4412656_02547).
Step 5: D-Glyceraldehyde 3-phosphate + Glycerone phosphate <=> D-Fructose 1,6-bisphosphate. D-Fructose 1,6-bisphosphate <=> Glycerone phosphate + D-Glyceraldehyde 3-phosphate (R01068, EC 4.1.2.13). Catalysed by fructose-bisphosphate aldolase, class I: fda (4412656_02081).
Step 6: D-Fructose 1,6-bisphosphate <=> D-Fructose 6-phosphate. D-Fructose 1,6-bisphosphate + H2O <=> D-Fructose 6-phosphate + Orthophosphate (R00762, EC 3.1.3.11). Catalysed by fructose-1,6-bisphosphatase II: glpX (4412656_03545); fructose-bisphosphatase: 4412656_01234.
Step 7: D-Fructose 6-phosphate + D-Glyceraldehyde 3-phosphate <=> D-Erythrose 4-phosphate + D-Xylulose 5-phosphate. Reaction R01067 (tkt), as in step 8 of module M00004.
Step 8: D-Erythrose 4-phosphate + Glycerone phosphate <=> Sedoheptulose 1,7-bisphosphate. Sedoheptulose 1,7-bisphosphate <=> Glycerone phosphate + D-Erythrose 4-phosphate (R01829, EC 4.1.2.13). Catalysed by fructose-bisphosphate aldolase, class I: fda.
Step 9: From the product of step 7: D-Erythrose 4-phosphate + D-Fructose 6-phosphate <=> Sedoheptulose 7-phosphate + D-Glyceraldehyde 3-phosphate. Reaction R08575 (tal_2, tal_3), as in step 7 of module M00004.
Step 10: From the product of step 8: Sedoheptulose 1,7-bisphosphate <=> Sedoheptulose 7-phosphate. Reaction R01845. No gene is listed for this step.
Step 11: Sedoheptulose 7-phosphate + D-Glyceraldehyde 3-phosphate <=> D-Ribose 5-phosphate + D-Xylulose 5-phosphate. Reaction R01641 (tkt), as in step 6 of module M00004.
Step 12: D-Ribose 5-phosphate <=> D-Ribulose 5-phosphate. Reaction R01056 (rpiB), as in step 5 of module M00004.
Step 13: From the product of step 11: D-Xylulose 5-phosphate <=> D-Ribulose 5-phosphate. Reaction R01529 (rpe), as in step 4 of module M00004.
Step 14: D-Ribulose 5-phosphate <=> D-Ribulose 1,5-bisphosphate. Reaction R01523. No gene is listed for this step.

## F420 biosynthesis, archaea (module M00378, partly present)
Step 1: 5-Amino-6-(1-D-ribitylamino)uracil <=> 5-Amino-5-(4-hydroxybenzyl)-6-(D-ribitylimino)-5,6-dihydrouracil. 5-Amino-6-(1-D-ribitylamino)uracil + L-Tyrosine + S-Adenosyl-L-methionine <=> 5-Amino-5-(4-hydroxybenzyl)-6-(D-ribitylimino)-5,6-dihydrouracil + Iminoglycine + L-Methionine + 5'-Deoxyadenosine (R12161, EC 2.5.1.147). Catalysed by FO synthase: 4412656_03414.
Step 2: 5-Amino-5-(4-hydroxybenzyl)-6-(D-ribitylimino)-5,6-dihydrouracil <=> 7,8-Didemethyl-8-hydroxy-5-deazariboflavin. 5-Amino-5-(4-hydroxybenzyl)-6-(D-ribitylimino)-5,6-dihydrouracil + S-Adenosyl-L-methionine <=> 7,8-Didemethyl-8-hydroxy-5-deazariboflavin + Ammonia + L-Methionine + 5'-Deoxyadenosine (R12162, EC 4.3.1.32). Catalysed by FO synthase: 4412656_03414.
Step 3: New starting compound: (2S)-2-Phospholactate <=> (2S)-Lactyl-2-diphospho-5'-guanosine. (2S)-2-Phospholactate + GTP <=> (2S)-Lactyl-2-diphospho-5'-guanosine + Diphosphate (R09397, EC 2.7.7.68). Catalysed by 2-phospho-L-lactate/phosphoenolpyruvate guanylyltransferase: cofC (4412656_01564).
Step 4: (2S)-Lactyl-2-diphospho-5'-guanosine + 7,8-Didemethyl-8-hydroxy-5-deazariboflavin <=> Coenzyme F420-0. 7,8-Didemethyl-8-hydroxy-5-deazariboflavin + (2S)-Lactyl-2-diphospho-5'-guanosine <=> Coenzyme F420-0 + GMP (R09398, EC 2.7.8.28). Catalysed by LPPG:FO 2-phospho-L-lactate transferase: cofD (4412656_01187).
Step 5: Coenzyme F420-0 <=> Coenzyme F420-1. Coenzyme F420-0 + GTP + L-Glutamate <=> Coenzyme F420-1 + GDP + Orthophosphate (R09399, EC 6.3.2.31). Catalysed by dehydro coenzyme F420 reductase / coenzyme F420-0:L-glutamate ligase / coenzyme F420-1:gamma-L-glutamate ligase: 4412656_01186.
Step 6: Coenzyme F420-1 <=> Coenzyme F420. Coenzyme F420-1 + GTP + L-Glutamate <=> Coenzyme F420 + GDP + Orthophosphate (R09400, EC 6.3.2.34). Catalysed by dehydro coenzyme F420 reductase / coenzyme F420-0:L-glutamate ligase / coenzyme F420-1:gamma-L-glutamate ligase: 4412656_01186.

## Methylcitrate cycle (module M00982, partly present)
Step 1: Oxaloacetate + Propanoyl-CoA <=> 2-Methylcitrate. Reaction R00931. No gene is listed for this step.
Step 2: 2-Methylcitrate <=> 2-Methyl-trans-aconitate. Reaction R11263. No gene is listed for this step.
Step 3: 2-Methyl-trans-aconitate <=> (Z)-But-2-ene-1,2,3-tricarboxylate. Reaction R11264. No gene is listed for this step.
* Alternative to steps 2-3: 2-Methylcitrate <=> (Z)-But-2-ene-1,2,3-tricarboxylate. 2-Methylcitrate <=> (Z)-But-2-ene-1,2,3-tricarboxylate + H2O (R04424, EC 4.2.1.79). Catalysed by 2-methylcitrate dehydratase: prpD (4412656_00838).
Step 4: (Z)-But-2-ene-1,2,3-tricarboxylate <=> (2S,3R)-3-Hydroxybutane-1,2,3-tricarboxylate. (2S,3R)-3-Hydroxybutane-1,2,3-tricarboxylate <=> (Z)-But-2-ene-1,2,3-tricarboxylate + H2O (R04425, EC 4.2.1.99). Catalysed by aconitate hydratase A / 2-methylisocitrate dehydratase: acnA.
Step 5: (2S,3R)-3-Hydroxybutane-1,2,3-tricarboxylate <=> Succinate. (2S,3R)-3-Hydroxybutane-1,2,3-tricarboxylate <=> Pyruvate + Succinate (R00409, EC 4.1.3.30). Catalysed by isocitrate/methylisocitrate lyase: aceA (4412656_00565), icl (4412656_02358).
Step 6: Succinate <=> Fumarate. Reaction R02164 (sdhA_1, sdhA_2, frdB, sdhB, 4412656_01112, 4412656_01111), as in step 6 of module M00173.
Step 7: Fumarate <=> (S)-Malate. Reaction R01082 (fumC), as in step 5 of module M00173.
Step 8: (S)-Malate <=> Oxaloacetate. (S)-Malate + Quinone <=> Oxaloacetate + Hydroquinone (R00361, EC 1.1.5.4). Catalysed by malate dehydrogenase (quinone): mqo (4412656_01682).

## Dissimilatory nitrate reduction, nitrate => ammonia (module M00530, partly present)
Step 1: Nitrate <=> Nitrite. Nitrite + Acceptor + H2O <=> Nitrate + Reduced acceptor (R00798, EC 1.7.99.-). Catalysed by nitrate reductase / nitrite oxidoreductase, alpha subunit: narG (4412656_03436); nitrate reductase / nitrite oxidoreductase, beta subunit: narY (4412656_03435); nitrate reductase gamma subunit: narX_1 (4412656_03433). Alternatively: Nitrate + Hydroquinone <=> Nitrite + Quinone + H2O (R09497, EC 1.7.5.1). Catalysed by nitrate reductase / nitrite oxidoreductase, alpha subunit: narG; nitrate reductase / nitrite oxidoreductase, beta subunit: narY; nitrate reductase gamma subunit: narX_1.
Step 2: Nitrite <=> Ammonia. Ammonia + 3 NAD+ + 2 H2O <=> Nitrite + 3 NADH + 3 H+ (R00787, EC 1.7.1.15). Catalysed by nitrite reductase (NADH) small subunit: nirD (4412656_02001).

## Further reactions
* Acetyl-CoA <=> Malonyl-CoA. ATP + Acetyl-CoA + HCO3- <=> ADP + Orthophosphate + Malonyl-CoA (R00742, EC 6.4.1.2). Catalysed by acetyl-CoA carboxylase, biotin carboxylase subunit: accC_1 (4412656_00708); acetyl-CoA carboxylase biotin carboxyl carrier protein: accB (4412656_00707), 4412656_01227; acetyl-CoA/propionyl-CoA/long-chain acyl-CoA carboxylase, biotin carboxylase, biotin carboxyl carrier protein: accC_2 (4412656_01168); acetyl-CoA/propionyl-CoA carboxylase carboxyl transferase subunit: accD6 (4412656_01784).
* 3-Hydroxypropionyl-CoA <=> Propenoyl-CoA. 3-Hydroxypropionyl-CoA <=> Propenoyl-CoA + H2O (R03045, EC 4.2.1.17). Catalysed by enoyl-CoA hydratase: 4412656_01502, echA8_16 (4412656_02446), 4412656_02952, echA8_25 (4412656_03590); 3-hydroxyacyl-CoA dehydrogenase / enoyl-CoA hydratase / 3-hydroxybutyryl-CoA epimerase: fadJ (4412656_03894).
* Propenoyl-CoA <=> Propanoyl-CoA. Propanoyl-CoA + NADP+ <=> Propenoyl-CoA + NADPH + H+ (R00919, EC 1.3.1.-). Catalysed by acrylyl-CoA reductase (NADPH): yhfP (4412656_01366).
* Propanoyl-CoA <=> (S)-Methylmalonyl-CoA. ATP + Propanoyl-CoA + HCO3- <=> ADP + Orthophosphate + (S)-Methylmalonyl-CoA (R01859, EC 6.4.1.3). Catalysed by acetyl-CoA/propionyl-CoA/long-chain acyl-CoA carboxylase, biotin carboxylase, biotin carboxyl carrier protein: accC_2; acetyl-CoA/propionyl-CoA carboxylase carboxyl transferase subunit: accD6; propionyl-CoA/long-chain acyl-CoA carboxylase carboxyl transferase subunit: accD5_1 (4412656_01173); acyl-CoA carboxylase epsilon subunit: 4412656_01172.
* (S)-Methylmalonyl-CoA <=> (R)-Methylmalonyl-CoA. (R)-Methylmalonyl-CoA <=> (S)-Methylmalonyl-CoA (R02765, EC 5.1.99.1). Catalysed by methylmalonyl-CoA/ethylmalonyl-CoA epimerase: 4412656_03155.
* (R)-Methylmalonyl-CoA <=> Succinyl-CoA (R00833, EC 5.4.99.2). Catalysed by methylmalonyl-CoA mutase: mutA (4412656_01976), mutB (4412656_01977); methylmalonyl-CoA mutase, N-terminal domain: scpA_3 (4412656_03122); methylmalonyl-CoA mutase, C-terminal domain: scpA_2 (4412656_03121).
* 2-Methylfumaryl-CoA <=> 3-Methylfumaryl-CoA (R09283, EC 5.4.1.3). Catalysed by 2-methylfumaryl-CoA isomerase: frc_7 (4412656_01628).
* Crotonoyl-CoA <=> (S)-3-Hydroxybutanoyl-CoA. (S)-3-Hydroxybutanoyl-CoA <=> Crotonoyl-CoA + H2O (R03026, EC 4.2.1.17). Catalysed by enoyl-CoA hydratase: 4412656_01502, echA8_16, 4412656_02952, echA8_25; 3-hydroxyacyl-CoA dehydrogenase / enoyl-CoA hydratase / 3-hydroxybutyryl-CoA epimerase: fadJ.
* (S)-3-Hydroxybutanoyl-CoA <=> Acetoacetyl-CoA. (S)-3-Hydroxybutanoyl-CoA + NAD+ <=> Acetoacetyl-CoA + NADH + H+ (R01975, EC 1.1.1.35). Catalysed by 3-hydroxyacyl-CoA dehydrogenase / enoyl-CoA hydratase / 3-hydroxybutyryl-CoA epimerase: fadJ.
* Acetoacetyl-CoA <=> Acetyl-CoA. 2 Acetyl-CoA <=> CoA + Acetoacetyl-CoA (R00238, EC 2.3.1.16, 2.3.1.9). Catalysed by acetyl-CoA C-acetyltransferase: fadI (4412656_00259), 4412656_00401, 4412656_00403, thlA_1 (4412656_01414), phbA (4412656_01426), 4412656_02282, pcaF_1 (4412656_03009), thlA_2 (4412656_03112), 4412656_03154, pcaF_2 (4412656_03199), pcaF_3 (4412656_03246), pcaF_4 (4412656_03468), 4412656_03500, thlA_3 (4412656_03587), 4412656_03772, fadA_4 (4412656_03895), 4412656_04040; acetyl-CoA acyltransferase: paaJ (4412656_00431), fadA_2 (4412656_00714), fadA6_2 (4412656_03068), fadA_3 (4412656_03466), fadA5 (4412656_04061), pcaF_5 (4412656_04080).
* (2S)-Ethylmalonyl-CoA <=> (2R)-Ethylmalonyl-CoA (R09979, EC 5.1.99.1). Catalysed by methylmalonyl-CoA/ethylmalonyl-CoA epimerase: 4412656_03155.
* Oxaloacetate + Acetyl-CoA <=> Citrate. Citrate + CoA <=> Acetyl-CoA + H2O + Oxaloacetate (R00351, EC 2.3.3.1). Catalysed by citrate synthase: gltA2 (4412656_03858), citA (4412656_03861).
* Isocitrate <=> Oxalosuccinate. Isocitrate + NADP+ <=> Oxalosuccinate + NADPH + H+ (R01899, EC 1.1.1.42). Catalysed by isocitrate dehydrogenase: icd2.
* Oxalosuccinate <=> 2-Oxoglutarate. Oxalosuccinate <=> 2-Oxoglutarate + CO2 (R00268, EC 1.1.1.42). Catalysed by isocitrate dehydrogenase: icd2.
* 2-Oxoglutarate <=> L-Glutamate. L-Glutamate + NADP+ + H2O <=> 2-Oxoglutarate + Ammonia + NADPH + H+ (R00248, EC 1.4.1.13, 1.4.1.4). Catalysed by glutamate dehydrogenase (NADP+): gdhA (4412656_03653); glutamate synthase (NADPH) large chain: gltB (4412656_04462); glutamate synthase (NADPH) small chain: gltD (4412656_04461).
* 5-Oxopentanoate <=> Glutarate. 5-Oxopentanoate + NAD+ + H2O <=> Glutarate + NADH + H+ (R02401, EC 1.2.1.20). Catalysed by succinate-semialdehyde dehydrogenase / glutarate-semialdehyde dehydrogenase: gabD_1 (4412656_03714), gabD_2 (4412656_03783).
* Glutaryl-CoA <=> Crotonoyl-CoA. Glutaryl-CoA + Electron-transferring flavoprotein <=> Crotonoyl-CoA + Reduced electron-transferring flavoprotein + CO2 (R02488, EC 1.3.8.6). Catalysed by glutaryl-CoA dehydrogenase: 4412656_03582.
* Glycine <=> L-Serine. 5,10-Methylenetetrahydrofolate + Glycine + H2O <=> Tetrahydrofolate + L-Serine (R00945, EC 2.1.2.1). Catalysed by glycine hydroxymethyltransferase: glyA (4412656_03567).
* D-Glycerate <=> 2-Phospho-D-glycerate. D-Glycerate + ATP <=> 2-Phospho-D-glycerate + ADP (R08572, EC 2.7.1.165). Catalysed by glycerate 2-kinase: glxK (4412656_01833).
* 2-Phospho-D-glycerate <=> Phosphoenolpyruvate. 2-Phospho-D-glycerate <=> Phosphoenolpyruvate + H2O (R00658, EC 4.2.1.11). Catalysed by enolase 1/2/3: eno (4412656_03625).
* 4-Methylbenzyl alcohol <=> p-Tolualdehyde. 4-Methylbenzyl alcohol + NAD+ <=> p-Tolualdehyde + NADH + H+ (R05282, EC 1.1.1.90). Catalysed by aryl-alcohol dehydrogenase: xylB_4 (4412656_02485).
* 2-Methylbenzyl alcohol <=> 2-Methylbenzaldehyde. 2-Methylbenzyl alcohol + NAD+ <=> 2-Methylbenzaldehyde + NADH + H+ (R05348, EC 1.1.1.90). Catalysed by aryl-alcohol dehydrogenase: xylB_4.
* 3-Methylbenzyl alcohol <=> 3-Methylbenzaldehyde. 3-Methylbenzyl alcohol + NAD+ <=> 3-Methylbenzaldehyde + NADH + H+ (R05347, EC 1.1.1.90). Catalysed by aryl-alcohol dehydrogenase: xylB_4.
* 2-(1,2-Epoxy-1,2-dihydrophenyl)acetyl-CoA <=> 2-Oxepin-2(3H)-ylideneacetyl-CoA (R09837, EC 5.3.3.18). Catalysed by 2-(1,2-epoxy-1,2-dihydrophenyl)acetyl-CoA isomerase: echA8_3 (4412656_00396), 4412656_00410, caiD_4 (4412656_01286), 4412656_01288, fcbB2_4 (4412656_01422), caiD_6 (4412656_01806), caiD_8 (4412656_03733).
* 3-Oxo-5,6-dehydrosuberyl-CoA <=> 5-Carboxy-2-pentenoyl-CoA. 3-Oxo-5,6-dehydrosuberyl-CoA + CoA <=> 5-Carboxy-2-pentenoyl-CoA + Acetyl-CoA (R09839, EC 2.3.1.223). Catalysed by 2-(1,2-epoxy-1,2-dihydrophenyl)acetyl-CoA isomerase: echA8_3, 4412656_00410, caiD_4, 4412656_01288, fcbB2_4, caiD_6, caiD_8.
* 5-Carboxy-2-pentenoyl-CoA <=> (3S)-3-Hydroxyadipyl-CoA. 5-Carboxy-2-pentenoyl-CoA + H2O <=> (3S)-3-Hydroxyadipyl-CoA (R06942, EC 4.2.1.17). Catalysed by enoyl-CoA hydratase: 4412656_01502, echA8_16, 4412656_02952, echA8_25; 3-hydroxyacyl-CoA dehydrogenase / enoyl-CoA hydratase / 3-hydroxybutyryl-CoA epimerase: fadJ.
* (3S)-3-Hydroxyadipyl-CoA <=> 3-Oxoadipyl-CoA. (3S)-3-Hydroxyadipyl-CoA + NAD+ <=> 3-Oxoadipyl-CoA + NADH + H+ (R06941, EC 1.1.1.157, 1.1.1.35). Catalysed by 3-hydroxybutyryl-CoA dehydrogenase: fadB2 (4412656_00566); 3-hydroxyacyl-CoA dehydrogenase / enoyl-CoA hydratase / 3-hydroxybutyryl-CoA epimerase: fadJ.
* 3-Oxoadipyl-CoA <=> Succinyl-CoA. Succinyl-CoA + Acetyl-CoA <=> CoA + 3-Oxoadipyl-CoA (R00829, EC 2.3.1.16). Catalysed by acetyl-CoA acyltransferase: paaJ, fadA_2, fadA6_2, fadA_3, fadA5, pcaF_5.
